KBase model GCF_000024885.1: Thiamine metabolism
Organism: Sulfurospirillum deleyianum DSM 6946
6 reactions and 5 genes.
The model file names no subsystems; reactions are grouped by the subsystem or pathway that their identifiers have in BiGG, VMH, KEGG or MetaCyc, so a group may be only a fragment of its pathway.

1. ATP:4-amino-5-hydroxymethyl-2-methylpyrimidine 5-phosphotransferase, EC 2.7.1.49
   ATP + Toxopyrimidine <-> ADP + H+ + 4-Amino-5-phosphomethyl-2-methylpyrimidine  (cytosol)
   Genes: SDEL_RS05975

2. ATP:4-amino-2-methyl-5-phosphomethylpyrimidine phosphotransferase, EC 2.7.4.7
   ATP + H+ + 4-Amino-5-phosphomethyl-2-methylpyrimidine <-> ADP + 4-Amino-2-methyl-5-diphosphomethylpyrimidine  (cytosol)
   Genes: SDEL_RS05975

3. 2-methyl-4-amino-5-hydroxymethylpyrimidine-diphosphate:4-methyl-5-(2-phosphoethyl)-thiazole 2-methyl-4-aminopyridine-5-methenyltransferase, EC 2.5.1.3
   4-Methyl-5--2-phosphoethyl-thiazole + 4-Amino-2-methyl-5-diphosphomethylpyrimidine <-> PPi + Thiamine phosphate  (cytosol)
   Genes: SDEL_RS04200

4. ATP:thiamin-phosphate phosphotransferase, EC 2.7.4.16
   ATP + H+ + Thiamine phosphate <-> ADP + TPP  (cytosol)
   Genes: SDEL_RS06010

5. 1-Deoxy-D-xylulose-5-phosphate pyruvate-lyase (carboxylating), EC 2.2.1.7
   Pyruvate + H+ + Glyceraldehyde3-phosphate -> CO2 + 1-deoxy-D-xylulose5-phosphate  (cytosol)
   Genes: SDEL_RS01135

6. ATP:4-methyl-5-(2-hydroxyethyl)-thiazole 2-phosphotransferase, EC 2.7.1.50
   ATP + 4-Methyl-5--2-hydroxyethyl-thiazole <-> ADP + H+ + 4-Methyl-5--2-phosphoethyl-thiazole  (cytosol)
   Genes: SDEL_RS05970